Pathway: Metabolic pathways - Helicobacter pylori G27 (part 1 of 4)
KEGG pathway hpg01100
Organism: Helicobacter pylori G27 (Prokaryotes > Bacteria > Campylobacterota > Helicobacter)
Genes are placed on KEGG's reference pathway by orthology. The organism may not use every step.
Class: Pathway map

Fatty acid biosynthesis, elongation (module M00083, complete in this genome):
Step 1: Acetyl-[acyl-carrier protein] + Malonyl-[acyl-carrier protein] <=> Acetoacetyl-[acp]. Acetyl-[acyl-carrier protein] + Malonyl-[acyl-carrier protein] <=> Acetoacetyl-[acp] + CO2 + Acyl-carrier protein (R04355, EC 2.3.1.179). Catalysed by 3-oxoacyl-[acyl-carrier-protein] synthase II: HPG27_518.
Step 2: Acetoacetyl-[acp] <=> (3R)-3-Hydroxybutanoyl-[acyl-carrier protein]. (3R)-3-Hydroxybutanoyl-[acyl-carrier protein] + NADP+ <=> Acetoacetyl-[acp] + NADPH + H+ (R04533, EC 1.1.1.100). Catalysed by 3-oxoacyl-[acyl-carrier protein] reductase: HPG27_520.
Step 3: (3R)-3-Hydroxybutanoyl-[acyl-carrier protein] <=> But-2-enoyl-[acyl-carrier protein]. (3R)-3-Hydroxybutanoyl-[acyl-carrier protein] <=> But-2-enoyl-[acyl-carrier protein] + H2O (R04428, EC 4.2.1.59). Catalysed by 3-hydroxyacyl-[acyl-carrier-protein] dehydratase: HPG27_1321.
Step 4: But-2-enoyl-[acyl-carrier protein] <=> Butyryl-[acp]. Butyryl-[acp] + NAD+ <=> But-2-enoyl-[acyl-carrier protein] + NADH + H+ (R04429, EC 1.3.1.9). Catalysed by enoyl-[acyl-carrier protein] reductase I: HPG27_179. Alternatively: Butyryl-[acp] + NADP+ <=> But-2-enoyl-[acyl-carrier protein] + NADPH + H+ (R04430, EC 1.3.1.10). Catalysed by enoyl-[acyl-carrier protein] reductase I: HPG27_179.
Step 5: Butyryl-[acp] + Malonyl-[acyl-carrier protein] <=> 3-Oxohexanoyl-[acp]. Butyryl-[acp] + Malonyl-[acyl-carrier protein] <=> 3-Oxohexanoyl-[acp] + CO2 + Acyl-carrier protein (R04952, EC 2.3.1.179). Catalysed by 3-oxoacyl-[acyl-carrier-protein] synthase II: HPG27_518.
Step 6: 3-Oxohexanoyl-[acp] <=> (3R)-3-Hydroxyhexanoyl-[acyl-carrier protein]. (3R)-3-Hydroxyhexanoyl-[acyl-carrier protein] + NADP+ <=> 3-Oxohexanoyl-[acp] + NADPH + H+ (R04953, EC 1.1.1.100). Catalysed by 3-oxoacyl-[acyl-carrier protein] reductase: HPG27_520.
Step 7: (3R)-3-Hydroxyhexanoyl-[acyl-carrier protein] <=> trans-Hex-2-enoyl-[acp]. (3R)-3-Hydroxyhexanoyl-[acyl-carrier protein] <=> trans-Hex-2-enoyl-[acp] + H2O (R04954, EC 4.2.1.59). Catalysed by 3-hydroxyacyl-[acyl-carrier-protein] dehydratase: HPG27_1321.
Step 8: trans-Hex-2-enoyl-[acp] <=> Hexanoyl-[acp]. Hexanoyl-[acp] + NAD+ <=> trans-Hex-2-enoyl-[acp] + NADH + H+ (R04955, EC 1.3.1.9). Catalysed by enoyl-[acyl-carrier protein] reductase I: HPG27_179. Alternatively: Hexanoyl-[acp] + NADP+ <=> trans-Hex-2-enoyl-[acp] + NADPH + H+ (R04956, EC 1.3.1.10). Catalysed by enoyl-[acyl-carrier protein] reductase I: HPG27_179.
Step 9: Hexanoyl-[acp] + Malonyl-[acyl-carrier protein] <=> 3-Oxooctanoyl-[acp]. Hexanoyl-[acp] + Malonyl-[acyl-carrier protein] <=> 3-Oxooctanoyl-[acp] + CO2 + Acyl-carrier protein (R04957, EC 2.3.1.179). Catalysed by 3-oxoacyl-[acyl-carrier-protein] synthase II: HPG27_518.
Step 10: 3-Oxooctanoyl-[acp] <=> (3R)-3-Hydroxyoctanoyl-[acyl-carrier protein]. (3R)-3-Hydroxyoctanoyl-[acyl-carrier protein] + NADP+ <=> 3-Oxooctanoyl-[acp] + NADPH + H+ (R04536, EC 1.1.1.100). Catalysed by 3-oxoacyl-[acyl-carrier protein] reductase: HPG27_520.
Step 11: (3R)-3-Hydroxyoctanoyl-[acyl-carrier protein] <=> trans-Oct-2-enoyl-[acp]. (3R)-3-Hydroxyoctanoyl-[acyl-carrier protein] <=> trans-Oct-2-enoyl-[acp] + H2O (R04537, EC 4.2.1.59). Catalysed by 3-hydroxyacyl-[acyl-carrier-protein] dehydratase: HPG27_1321.
Step 12: trans-Oct-2-enoyl-[acp] <=> Octanoyl-[acp]. Octanoyl-[acp] + NAD+ <=> trans-Oct-2-enoyl-[acp] + NADH + H+ (R04958, EC 1.3.1.9). Catalysed by enoyl-[acyl-carrier protein] reductase I: HPG27_179. Alternatively: Octanoyl-[acp] + NADP+ <=> trans-Oct-2-enoyl-[acp] + NADPH + H+ (R04959, EC 1.3.1.10). Catalysed by enoyl-[acyl-carrier protein] reductase I: HPG27_179.
Step 13: Octanoyl-[acp] + Malonyl-[acyl-carrier protein] <=> 3-Oxodecanoyl-[acp]. Octanoyl-[acp] + Malonyl-[acyl-carrier protein] <=> 3-Oxodecanoyl-[acp] + CO2 + Acyl-carrier protein (R04960, EC 2.3.1.179). Catalysed by 3-oxoacyl-[acyl-carrier-protein] synthase II: HPG27_518.
Step 14: 3-Oxodecanoyl-[acp] <=> (3R)-3-Hydroxydecanoyl-[acyl-carrier protein]. (3R)-3-Hydroxydecanoyl-[acyl-carrier protein] + NADP+ <=> 3-Oxodecanoyl-[acp] + NADPH (R04534, EC 1.1.1.100). Catalysed by 3-oxoacyl-[acyl-carrier protein] reductase: HPG27_520.
Step 15: (3R)-3-Hydroxydecanoyl-[acyl-carrier protein] <=> trans-Dec-2-enoyl-[acp]. (3R)-3-Hydroxydecanoyl-[acyl-carrier protein] <=> trans-Dec-2-enoyl-[acp] + H2O (R04535, EC 4.2.1.59). Catalysed by 3-hydroxyacyl-[acyl-carrier-protein] dehydratase: HPG27_1321.
Step 16: trans-Dec-2-enoyl-[acp] <=> Decanoyl-[acp]. Decanoyl-[acp] + NAD+ <=> trans-Dec-2-enoyl-[acp] + NADH + H+ (R04961, EC 1.3.1.9). Catalysed by enoyl-[acyl-carrier protein] reductase I: HPG27_179. Alternatively: Decanoyl-[acp] + NADP+ <=> trans-Dec-2-enoyl-[acp] + NADPH + H+ (R04962, EC 1.3.1.10). Catalysed by enoyl-[acyl-carrier protein] reductase I: HPG27_179.
Step 17: Decanoyl-[acp] + Malonyl-[acyl-carrier protein] <=> 3-Oxododecanoyl-[acp]. Decanoyl-[acp] + Malonyl-[acyl-carrier protein] <=> 3-Oxododecanoyl-[acp] + CO2 + Acyl-carrier protein (R04963, EC 2.3.1.179). Catalysed by 3-oxoacyl-[acyl-carrier-protein] synthase II: HPG27_518.
Step 18: 3-Oxododecanoyl-[acp] <=> (3R)-3-Hydroxydodecanoyl-[acyl-carrier protein]. (3R)-3-Hydroxydodecanoyl-[acyl-carrier protein] + NADP+ <=> 3-Oxododecanoyl-[acp] + NADPH + H+ (R04964, EC 1.1.1.100). Catalysed by 3-oxoacyl-[acyl-carrier protein] reductase: HPG27_520.
Step 19: (3R)-3-Hydroxydodecanoyl-[acyl-carrier protein] <=> trans-Dodec-2-enoyl-[acp]. (3R)-3-Hydroxydodecanoyl-[acyl-carrier protein] <=> trans-Dodec-2-enoyl-[acp] + H2O (R04965, EC 4.2.1.59). Catalysed by 3-hydroxyacyl-[acyl-carrier-protein] dehydratase: HPG27_1321.
Step 20: trans-Dodec-2-enoyl-[acp] <=> Dodecanoyl-[acyl-carrier protein]. Dodecanoyl-[acyl-carrier protein] + NAD+ <=> trans-Dodec-2-enoyl-[acp] + NADH + H+ (R04724, EC 1.3.1.9). Catalysed by enoyl-[acyl-carrier protein] reductase I: HPG27_179. Alternatively: Dodecanoyl-[acyl-carrier protein] + NADP+ <=> trans-Dodec-2-enoyl-[acp] + NADPH + H+ (R04725, EC 1.3.1.10). Catalysed by enoyl-[acyl-carrier protein] reductase I: HPG27_179.
Step 21: Dodecanoyl-[acyl-carrier protein] + Malonyl-[acyl-carrier protein] <=> 3-Oxotetradecanoyl-[acp]. Dodecanoyl-[acyl-carrier protein] + Malonyl-[acyl-carrier protein] <=> 3-Oxotetradecanoyl-[acp] + CO2 + Acyl-carrier protein (R04726, EC 2.3.1.179). Catalysed by 3-oxoacyl-[acyl-carrier-protein] synthase II: HPG27_518.
Step 22: 3-Oxotetradecanoyl-[acp] <=> (3R)-3-Hydroxytetradecanoyl-[acyl-carrier protein]. (3R)-3-Hydroxytetradecanoyl-[acyl-carrier protein] + NADP+ <=> 3-Oxotetradecanoyl-[acp] + NADPH + H+ (R04566, EC 1.1.1.100). Catalysed by 3-oxoacyl-[acyl-carrier protein] reductase: HPG27_520.
Step 23: (3R)-3-Hydroxytetradecanoyl-[acyl-carrier protein] <=> trans-Tetradec-2-enoyl-[acp]. (3R)-3-Hydroxytetradecanoyl-[acyl-carrier protein] <=> trans-Tetradec-2-enoyl-[acp] + H2O (R04568, EC 4.2.1.59). Catalysed by 3-hydroxyacyl-[acyl-carrier-protein] dehydratase: HPG27_1321.
Step 24: trans-Tetradec-2-enoyl-[acp] <=> Tetradecanoyl-[acp]. Tetradecanoyl-[acp] + NAD+ <=> trans-Tetradec-2-enoyl-[acp] + NADH + H+ (R04966, EC 1.3.1.9). Catalysed by enoyl-[acyl-carrier protein] reductase I: HPG27_179. Alternatively: Tetradecanoyl-[acp] + NADP+ <=> trans-Tetradec-2-enoyl-[acp] + NADPH + H+ (R04967, EC 1.3.1.10). Catalysed by enoyl-[acyl-carrier protein] reductase I: HPG27_179.
Step 25: Tetradecanoyl-[acp] + Malonyl-[acyl-carrier protein] <=> 3-Oxohexadecanoyl-[acp]. Tetradecanoyl-[acp] + Malonyl-[acyl-carrier protein] <=> 3-Oxohexadecanoyl-[acp] + CO2 + Acyl-carrier protein (R04968, EC 2.3.1.179). Catalysed by 3-oxoacyl-[acyl-carrier-protein] synthase II: HPG27_518.
Step 26: 3-Oxohexadecanoyl-[acp] <=> (3R)-3-Hydroxypalmitoyl-[acyl-carrier protein]. (3R)-3-Hydroxypalmitoyl-[acyl-carrier protein] + NADP+ <=> 3-Oxohexadecanoyl-[acp] + NADPH + H+ (R04543, EC 1.1.1.100). Catalysed by 3-oxoacyl-[acyl-carrier protein] reductase: HPG27_520.
Step 27: (3R)-3-Hydroxypalmitoyl-[acyl-carrier protein] <=> trans-Hexadec-2-enoyl-[acp]. (3R)-3-Hydroxypalmitoyl-[acyl-carrier protein] <=> trans-Hexadec-2-enoyl-[acp] + H2O (R04544, EC 4.2.1.59). Catalysed by 3-hydroxyacyl-[acyl-carrier-protein] dehydratase: HPG27_1321.
Step 28: trans-Hexadec-2-enoyl-[acp] <=> Hexadecanoyl-[acp]. Hexadecanoyl-[acp] + NAD+ <=> trans-Hexadec-2-enoyl-[acp] + NADH + H+ (R04969, EC 1.3.1.9). Catalysed by enoyl-[acyl-carrier protein] reductase I: HPG27_179. Alternatively: Hexadecanoyl-[acp] + NADP+ <=> trans-Hexadec-2-enoyl-[acp] + NADPH + H+ (R04970, EC 1.3.1.10). Catalysed by enoyl-[acyl-carrier protein] reductase I: HPG27_179.

Heme biosynthesis, plants and bacteria, glutamate => heme (module M00121, complete in this genome):
Step 1: L-Glutamate <=> L-Glutamyl-tRNA(Glu). tRNA(Glu) + L-Glutamate + ATP <=> L-Glutamyl-tRNA(Glu) + Diphosphate + AMP (R05578, EC 6.1.1.17). Catalysed by glutamyl-tRNA synthetase: HPG27_434, HPG27_605.
Step 2: L-Glutamyl-tRNA(Glu) <=> (S)-4-Amino-5-oxopentanoate. L-Glutamyl-tRNA(Glu) + NADPH + H+ <=> (S)-4-Amino-5-oxopentanoate + tRNA(Glu) + NADP+ (R04109, EC 1.2.1.70). Catalysed by glutamyl-tRNA reductase: HPG27_219.
Step 3: (S)-4-Amino-5-oxopentanoate <=> 5-Aminolevulinate. 5-Aminolevulinate <=> (S)-4-Amino-5-oxopentanoate (R02272, EC 5.4.3.8). Catalysed by glutamate-1-semialdehyde 2,1-aminomutase: HPG27_285.
Step 4: 5-Aminolevulinate <=> Porphobilinogen. 2 5-Aminolevulinate <=> Porphobilinogen + 2 H2O (R00036, EC 4.2.1.24). Catalysed by porphobilinogen synthase: HPG27_149.
Step 5: Porphobilinogen <=> Hydroxymethylbilane. 4 Porphobilinogen + H2O <=> Hydroxymethylbilane + 4 Ammonia (R00084, EC 2.5.1.61). Catalysed by hydroxymethylbilane synthase: HPG27_217.
Step 6: Hydroxymethylbilane <=> Uroporphyrinogen III. Hydroxymethylbilane <=> Uroporphyrinogen III + H2O (R03165, EC 4.2.1.75). Catalysed by uroporphyrinogen-III synthase: HPG27_1168.
Step 7: Uroporphyrinogen III <=> Coproporphyrinogen III. Uroporphyrinogen III <=> Coproporphyrinogen III + 4 CO2 (R03197, EC 4.1.1.37). Catalysed by uroporphyrinogen decarboxylase: HPG27_565.
Step 8: Coproporphyrinogen III <=> Protoporphyrinogen IX. Coproporphyrinogen III + 2 S-Adenosyl-L-methionine <=> Protoporphyrinogen IX + 2 CO2 + 2 L-Methionine + 2 5'-Deoxyadenosine (R06895, EC 1.3.98.3). Catalysed by oxygen-independent coproporphyrinogen III oxidase: HPG27_627.
Step 9: Protoporphyrinogen IX <=> Protoporphyrin. Protoporphyrinogen IX + 3 Acceptor <=> Protoporphyrin + 3 Reduced acceptor (R12605, EC 1.3.99.-). Catalysed by protoporphyrinogen IX oxidase: HPG27_1407.
Step 10: Protoporphyrin <=> Heme. Protoporphyrin + Fe2+ <=> Heme + 2 H+ (R00310, EC 4.98.1.1). Catalysed by protoporphyrin/coproporphyrin ferrochelatase: HPG27_1021.

Deoxyribonucleotide biosynthesis, ADP/GDP/CDP/UDP => dATP/dGTP/dCTP/dUTP (module M00053, complete in this genome):
Step 1: ADP <=> dADP. dADP + Thioredoxin disulfide + H2O <=> Thioredoxin + ADP (R02017, EC 1.17.4.1). Catalysed by ribonucleoside-diphosphate reductase alpha chain: HPG27_638; ribonucleoside-diphosphate reductase beta chain: HPG27_1032.
Step 2: dADP <=> dATP. ATP + dADP <=> ADP + dATP (R01137, EC 2.7.4.6). Catalysed by nucleoside-diphosphate kinase: HPG27_182.
Step 3: New starting compound: GDP <=> dGDP. dGDP + Thioredoxin disulfide + H2O <=> GDP + Thioredoxin (R02019, EC 1.17.4.1). Catalysed by ribonucleoside-diphosphate reductase alpha chain: HPG27_638; ribonucleoside-diphosphate reductase beta chain: HPG27_1032.
Step 4: dGDP <=> dGTP. ATP + dGDP <=> ADP + dGTP (R01857, EC 2.7.4.6). Catalysed by nucleoside-diphosphate kinase: HPG27_182.
Step 5: New starting compound: CDP <=> dCDP. dCDP + Thioredoxin disulfide + H2O <=> Thioredoxin + CDP (R02024, EC 1.17.4.1). Catalysed by ribonucleoside-diphosphate reductase alpha chain: HPG27_638; ribonucleoside-diphosphate reductase beta chain: HPG27_1032.
Step 6: dCDP <=> dCTP. ATP + dCDP <=> ADP + dCTP (R02326, EC 2.7.4.6). Catalysed by nucleoside-diphosphate kinase: HPG27_182.
Step 7: New starting compound: UDP <=> dUDP. dUDP + Thioredoxin disulfide + H2O <=> Thioredoxin + UDP (R02018, EC 1.17.4.1). Catalysed by ribonucleoside-diphosphate reductase alpha chain: HPG27_638; ribonucleoside-diphosphate reductase beta chain: HPG27_1032.
Step 8: dUDP <=> dUTP. ATP + dUDP <=> ADP + dUTP (R02331, EC 2.7.4.6). Catalysed by nucleoside-diphosphate kinase: HPG27_182.

PreQ1 biosynthesis, GTP => 7-Aminomethyl-7-deazaguanine (module M00988, complete in this genome):
Step 1: GTP <=> Formamidopyrimidine nucleoside triphosphate. GTP + H2O <=> Formamidopyrimidine nucleoside triphosphate (R00428, EC 3.5.4.16). Catalysed by GTP cyclohydrolase IA: HPG27_877; GTP cyclohydrolase I: HPG27_907.
Step 2: Formamidopyrimidine nucleoside triphosphate <=> 2,5-Diaminopyrimidine nucleoside triphosphate. Formamidopyrimidine nucleoside triphosphate + H2O <=> 2,5-Diaminopyrimidine nucleoside triphosphate + Formate (R05046, EC 3.5.4.16). Catalysed by GTP cyclohydrolase IA: HPG27_877; GTP cyclohydrolase I: HPG27_907.
Step 3: 2,5-Diaminopyrimidine nucleoside triphosphate <=> 2,5-Diamino-6-(5'-triphosphoryl-3',4'-trihydroxy-2'-oxopentyl)-amino-4-oxopyrimidine (R05048, EC 3.5.4.16). Catalysed by GTP cyclohydrolase IA: HPG27_877; GTP cyclohydrolase I: HPG27_907.
Step 4: 2,5-Diamino-6-(5'-triphosphoryl-3',4'-trihydroxy-2'-oxopentyl)-amino-4-oxopyrimidine <=> 7,8-Dihydroneopterin 3'-triphosphate. 7,8-Dihydroneopterin 3'-triphosphate + H2O <=> 2,5-Diamino-6-(5'-triphosphoryl-3',4'-trihydroxy-2'-oxopentyl)-amino-4-oxopyrimidine (R04639, EC 3.5.4.16). Catalysed by GTP cyclohydrolase IA: HPG27_877; GTP cyclohydrolase I: HPG27_907.
Step 5: 7,8-Dihydroneopterin 3'-triphosphate <=> 6-Carboxy-5,6,7,8-tetrahydropterin. 7,8-Dihydroneopterin 3'-triphosphate + H2O <=> 6-Carboxy-5,6,7,8-tetrahydropterin + Acetaldehyde + Triphosphate (R09959, EC 4.1.2.50). Catalysed by 6-pyruvoyltetrahydropterin/6-carboxytetrahydropterin synthase: HPG27_881.
Step 6: 6-Carboxy-5,6,7,8-tetrahydropterin <=> 7-Carboxy-7-carbaguanine. 6-Carboxy-5,6,7,8-tetrahydropterin <=> 7-Carboxy-7-carbaguanine + Ammonia (R10002, EC 4.3.99.3). Catalysed by 7-carboxy-7-deazaguanine synthase: HPG27_882.
Step 7: 7-Carboxy-7-carbaguanine <=> 7-Cyano-7-carbaguanine. 2 ATP + Ammonia + 7-Carboxy-7-carbaguanine <=> 2 AMP + 2 Diphosphate + 7-Cyano-7-carbaguanine (R09978, EC 6.3.4.20). Catalysed by 7-cyano-7-deazaguanine synthase: HPG27_600.
Step 8: 7-Cyano-7-carbaguanine <=> 7-Aminomethyl-7-carbaguanine. 7-Aminomethyl-7-carbaguanine + 2 NADP+ <=> 7-Cyano-7-carbaguanine + 2 NADPH + 2 H+ (R07605, EC 1.7.1.13). Catalysed by 7-cyano-7-deazaguanine reductase: HPG27_1336.

Shikimate pathway, phosphoenolpyruvate + erythrose-4P => chorismate (module M00022, complete in this genome):
Step 1: Phosphoenolpyruvate + D-Erythrose 4-phosphate <=> 2-Dehydro-3-deoxy-D-arabino-heptonate 7-phosphate. Phosphoenolpyruvate + D-Erythrose 4-phosphate + H2O <=> 2-Dehydro-3-deoxy-D-arabino-heptonate 7-phosphate + Orthophosphate (R01826, EC 2.5.1.54). Catalysed by 3-deoxy-7-phosphoheptulonate synthase: HPG27_122.
Step 2: 2-Dehydro-3-deoxy-D-arabino-heptonate 7-phosphate <=> 3-Dehydroquinate. 2-Dehydro-3-deoxy-D-arabino-heptonate 7-phosphate <=> 3-Dehydroquinate + Orthophosphate (R03083, EC 4.2.3.4). Catalysed by 3-dehydroquinate synthase: HPG27_262.
Step 3: 3-Dehydroquinate <=> 3-Dehydroshikimate. 3-Dehydroquinate <=> 3-Dehydroshikimate + H2O (R03084, EC 4.2.1.10). Catalysed by 3-dehydroquinate dehydratase II: HPG27_390.
Step 4: 3-Dehydroshikimate <=> Shikimate. Shikimate + NADP+ <=> 3-Dehydroshikimate + NADPH + H+ (R02413, EC 1.1.1.25). Catalysed by shikimate dehydrogenase: HPG27_1194.
Step 5: Shikimate <=> Shikimate 3-phosphate. ATP + Shikimate <=> ADP + Shikimate 3-phosphate (R02412, EC 2.7.1.71). Catalysed by shikimate kinase: HPG27_144.
Step 6: Shikimate 3-phosphate <=> 5-O-(1-Carboxyvinyl)-3-phosphoshikimate. Phosphoenolpyruvate + Shikimate 3-phosphate <=> Orthophosphate + 5-O-(1-Carboxyvinyl)-3-phosphoshikimate (R03460, EC 2.5.1.19). Catalysed by 3-phosphoshikimate 1-carboxyvinyltransferase: HPG27_996.
Step 7: 5-O-(1-Carboxyvinyl)-3-phosphoshikimate <=> Chorismate. 5-O-(1-Carboxyvinyl)-3-phosphoshikimate <=> Chorismate + Orthophosphate (R01714, EC 4.2.3.5). Catalysed by chorismate synthase: HPG27_625.

Citrate cycle, first carbon oxidation, oxaloacetate => 2-oxoglutarate (module M00010, complete in this genome):
Step 1: Oxaloacetate + Acetyl-CoA <=> Citrate. Citrate + CoA <=> Acetyl-CoA + H2O + Oxaloacetate (R00351, EC 2.3.3.1). Catalysed by citrate synthase: gltA (HPG27_23).
Step 2: Citrate <=> Isocitrate. Citrate <=> cis-Aconitate + H2O (R01325, EC 4.2.1.3). Catalysed by aconitate hydratase 2 / 2-methylisocitrate dehydratase: HPG27_736. Then: Isocitrate <=> cis-Aconitate + H2O (R01900, EC 4.2.1.3). Catalysed by aconitate hydratase 2 / 2-methylisocitrate dehydratase: HPG27_736. Alternatively: Citrate <=> Isocitrate (R01324, EC 4.2.1.3). Catalysed by aconitate hydratase 2 / 2-methylisocitrate dehydratase: HPG27_736.
Step 3: Isocitrate <=> 2-Oxoglutarate. Isocitrate + NADP+ <=> Oxalosuccinate + NADPH + H+ (R01899, EC 1.1.1.42). Catalysed by isocitrate dehydrogenase: icd (HPG27_24). Then: Oxalosuccinate <=> 2-Oxoglutarate + CO2 (R00268, EC 1.1.1.42). Catalysed by isocitrate dehydrogenase: icd. Alternatively: Isocitrate + NADP+ <=> 2-Oxoglutarate + CO2 + NADPH + H+ (R00267, EC 1.1.1.42). Catalysed by isocitrate dehydrogenase: icd.

UDP-MurNAc biosynthesis, Fru-6P => UDP-MurNAc (module M00995, complete in this genome):
Step 1: D-Fructose 6-phosphate <=> D-Glucosamine 6-phosphate. L-Glutamine + D-Fructose 6-phosphate <=> L-Glutamate + D-Glucosamine 6-phosphate (R00768, EC 2.6.1.16). Catalysed by glutamine---fructose-6-phosphate transaminase (isomerizing): HPG27_1453.
Step 2: D-Glucosamine 6-phosphate <=> alpha-D-Glucosamine 1-phosphate. alpha-D-Glucosamine 1-phosphate <=> D-Glucosamine 6-phosphate (R02060, EC 5.4.2.10). Catalysed by phosphoglucosamine mutase: ureC (HPG27_70).
Step 3: alpha-D-Glucosamine 1-phosphate <=> N-Acetyl-alpha-D-glucosamine 1-phosphate. Acetyl-CoA + alpha-D-Glucosamine 1-phosphate <=> CoA + N-Acetyl-alpha-D-glucosamine 1-phosphate (R05332, EC 2.3.1.157). Catalysed by bifunctional UDP-N-acetylglucosamine pyrophosphorylase / glucosamine-1-phosphate N-acetyltransferase: glmU (HPG27_641).
Step 4: N-Acetyl-alpha-D-glucosamine 1-phosphate <=> UDP-N-acetyl-alpha-D-glucosamine. UTP + N-Acetyl-alpha-D-glucosamine 1-phosphate <=> Diphosphate + UDP-N-acetyl-alpha-D-glucosamine (R00416, EC 2.7.7.23). Catalysed by bifunctional UDP-N-acetylglucosamine pyrophosphorylase / glucosamine-1-phosphate N-acetyltransferase: glmU.
Step 5: UDP-N-acetyl-alpha-D-glucosamine <=> UDP-N-acetyl-3-(1-carboxyvinyl)-D-glucosamine. Phosphoenolpyruvate + UDP-N-acetyl-alpha-D-glucosamine <=> UDP-N-acetyl-3-(1-carboxyvinyl)-D-glucosamine + Orthophosphate (R00660, EC 2.5.1.7). Catalysed by UDP-N-acetylglucosamine 1-carboxyvinyltransferase: HPG27_610.
Step 6: UDP-N-acetyl-3-(1-carboxyvinyl)-D-glucosamine <=> UDP-N-acetylmuramate. UDP-N-acetylmuramate + NAD+ <=> UDP-N-acetyl-3-(1-carboxyvinyl)-D-glucosamine + NADH + H+ (R03191, EC 1.3.1.98). Catalysed by UDP-N-acetylmuramate dehydrogenase: HPG27_1341. Alternatively: UDP-N-acetylmuramate + NADP+ <=> UDP-N-acetyl-3-(1-carboxyvinyl)-D-glucosamine + NADPH + H+ (R03192, EC 1.3.1.98). Catalysed by UDP-N-acetylmuramate dehydrogenase: HPG27_1341.

Tryptophan biosynthesis, chorismate => tryptophan (module M00023, complete in this genome):
Step 1: Chorismate <=> Anthranilate. Chorismate + Ammonia <=> Anthranilate + Pyruvate + H2O (R00985, EC 4.1.3.27). Catalysed by anthranilate synthase component I: HPG27_1228; anthranilate synthase component II: HPG27_1227. Alternatively: Chorismate + L-Glutamine <=> Anthranilate + Pyruvate + L-Glutamate (R00986, EC 4.1.3.27). Catalysed by anthranilate synthase component I: HPG27_1228; anthranilate synthase component II: HPG27_1227.
Step 2: Anthranilate <=> N-(5-Phospho-D-ribosyl)anthranilate. N-(5-Phospho-D-ribosyl)anthranilate + Diphosphate <=> Anthranilate + 5-Phospho-alpha-D-ribose 1-diphosphate (R01073, EC 2.4.2.18). Catalysed by anthranilate phosphoribosyltransferase: HPG27_1226.
Step 3: N-(5-Phospho-D-ribosyl)anthranilate <=> 1-(2-Carboxyphenylamino)-1-deoxy-D-ribulose 5-phosphate (R03509, EC 5.3.1.24). Catalysed by indole-3-glycerol phosphate synthase / phosphoribosylanthranilate isomerase: HPG27_1225.
Step 4: 1-(2-Carboxyphenylamino)-1-deoxy-D-ribulose 5-phosphate <=> Indoleglycerol phosphate. 1-(2-Carboxyphenylamino)-1-deoxy-D-ribulose 5-phosphate <=> Indoleglycerol phosphate + CO2 + H2O (R03508, EC 4.1.1.48). Catalysed by indole-3-glycerol phosphate synthase: HPG27_255; indole-3-glycerol phosphate synthase / phosphoribosylanthranilate isomerase: HPG27_1225.
Step 5: Indoleglycerol phosphate <=> L-Tryptophan. L-Serine + Indoleglycerol phosphate <=> L-Tryptophan + D-Glyceraldehyde 3-phosphate + H2O (R02722, EC 4.2.1.20). Catalysed by tryptophan synthase alpha chain: HPG27_1223; tryptophan synthase beta chain: HPG27_1224.

Threonine biosynthesis, aspartate => homoserine => threonine (module M00018, complete in this genome):
Step 1: L-Aspartate <=> 4-Phospho-L-aspartate. ATP + L-Aspartate <=> ADP + 4-Phospho-L-aspartate (R00480, EC 2.7.2.4). Catalysed by aspartate kinase: HPG27_1173.
Step 2: 4-Phospho-L-aspartate <=> L-Aspartate 4-semialdehyde. L-Aspartate 4-semialdehyde + Orthophosphate + NADP+ <=> 4-Phospho-L-aspartate + NADPH + H+ (R02291, EC 1.2.1.11). Catalysed by aspartate-semialdehyde dehydrogenase: HPG27_1134.
Step 3: L-Aspartate 4-semialdehyde <=> L-Homoserine. L-Homoserine + NAD+ <=> L-Aspartate 4-semialdehyde + NADH + H+ (R01773, EC 1.1.1.3). Catalysed by homoserine dehydrogenase: uvrC (HPG27_781). Alternatively: L-Homoserine + NADP+ <=> L-Aspartate 4-semialdehyde + NADPH + H+ (R01775, EC 1.1.1.3). Catalysed by homoserine dehydrogenase: uvrC.
Step 4: L-Homoserine <=> O-Phospho-L-homoserine. ATP + L-Homoserine <=> ADP + O-Phospho-L-homoserine (R01771, EC 2.7.1.39). Catalysed by homoserine kinase: HPG27_378.
Step 5: O-Phospho-L-homoserine <=> L-Threonine. O-Phospho-L-homoserine + H2O <=> L-Threonine + Orthophosphate (R01466, EC 4.2.3.1). Catalysed by threonine synthase: thrC (HPG27_90).

Pyrimidine deoxyribonucleotide biosynthesis, UDP => dTTP (module M00938, complete in this genome):
Step 1: UDP <=> dUDP. Reaction R02018 (HPG27_638, HPG27_1032), as in step 7 of module M00053.
Step 2: dUDP <=> dUTP. Reaction R02331 (HPG27_182), as in step 8 of module M00053.
Step 3: dUTP <=> dUMP. dUTP + H2O <=> dUMP + Diphosphate (R02100, EC 3.6.1.23). Catalysed by dUTP diphosphatase: HPG27_819.
Step 4: dUMP <=> dTMP. 5,10-Methylenetetrahydrofolate + dUMP + NADPH + H+ <=> Tetrahydrofolate + dTMP + NADP+ (R06613, EC 2.1.1.148). Catalysed by thymidylate synthase (FAD): HPG27_1454.
Step 5: dTMP <=> dTDP. ATP + dTMP <=> ADP + dTDP (R02094, EC 2.7.4.9). Catalysed by dTMP kinase: HPG27_1397.
Step 6: dTDP <=> dTTP. ATP + dTDP <=> ADP + dTTP (R02093, EC 2.7.4.6). Catalysed by nucleoside-diphosphate kinase: HPG27_182.

CMP-Pse5Ac7Ac biosynthesis, UDP-GlcNAc => CMP-Pse5Ac7Ac (module M01007, complete in this genome):
Step 1: UDP-N-acetyl-alpha-D-glucosamine <=> UDP-2-acetamido-2,6-dideoxy-beta-L-arabino-hexos-4-ulose. UDP-N-acetyl-alpha-D-glucosamine <=> UDP-2-acetamido-2,6-dideoxy-beta-L-arabino-hexos-4-ulose + H2O (R09697, EC 4.2.1.115). Catalysed by UDP-N-acetylglucosamine 4,6-dehydratase: HPG27_798.
Step 2: UDP-2-acetamido-2,6-dideoxy-beta-L-arabino-hexos-4-ulose <=> UDP-4-amino-4,6-dideoxy-N-acetyl-beta-L-altrosamine. UDP-4-amino-4,6-dideoxy-N-acetyl-beta-L-altrosamine + 2-Oxoglutarate <=> UDP-2-acetamido-2,6-dideoxy-beta-L-arabino-hexos-4-ulose + L-Glutamate (R09825, EC 2.6.1.92). Catalysed by UDP-4-amino-4,6-dideoxy-L-N-acetyl-beta-L-altrosamine transaminase: HPG27_1031.
Step 3: UDP-4-amino-4,6-dideoxy-N-acetyl-beta-L-altrosamine <=> UDP-2,4-bis(acetamido)-2,4,6-trideoxy-beta-L-altropyranose. UDP-4-amino-4,6-dideoxy-N-acetyl-beta-L-altrosamine + Acetyl-CoA <=> UDP-2,4-bis(acetamido)-2,4,6-trideoxy-beta-L-altropyranose + CoA (R09842, EC 2.3.1.202). Catalysed by UDP-4-amino-4,6-dideoxy-N-acetyl-beta-L-altrosamine N-acetyltransferase: flaG-1 (HPG27_309).
Step 4: UDP-2,4-bis(acetamido)-2,4,6-trideoxy-beta-L-altropyranose <=> 2,4-Bis(acetamido)-2,4,6-trideoxy-beta-L-altropyranose. UDP-2,4-bis(acetamido)-2,4,6-trideoxy-beta-L-altropyranose + H2O <=> 2,4-Bis(acetamido)-2,4,6-trideoxy-beta-L-altropyranose + UDP (R09834, EC 3.6.1.57). Catalysed by UDP-2,4-diacetamido-2,4,6-trideoxy-beta-L-altropyranose hydrolase: neuA-2 (HPG27_308).
Step 5: 2,4-Bis(acetamido)-2,4,6-trideoxy-beta-L-altropyranose <=> Pseudaminic acid. 2,4-Bis(acetamido)-2,4,6-trideoxy-beta-L-altropyranose + Phosphoenolpyruvate + H2O <=> Pseudaminic acid + Orthophosphate (R09841, EC 2.5.1.97). Catalysed by pseudaminic acid synthase: HPG27_163.
Step 6: Pseudaminic acid <=> CMP-pseudaminic acid. Pseudaminic acid + CTP <=> CMP-pseudaminic acid + Diphosphate (R09843, EC 2.7.7.81). Catalysed by pseudaminic acid cytidylyltransferase: neuA-1 (HPG27_307).

Guanine ribonucleotide biosynthesis, IMP => GDP,GTP (module M00050, complete in this genome):
Step 1: IMP <=> Xanthosine 5'-phosphate. IMP + NAD+ + H2O <=> Xanthosine 5'-phosphate + NADH + H+ (R01130, EC 1.1.1.205). Catalysed by IMP dehydrogenase: HPG27_788.
Step 2: Xanthosine 5'-phosphate <=> GMP. ATP + Xanthosine 5'-phosphate + Ammonia <=> AMP + Diphosphate + GMP (R01230, EC 6.3.5.2). Catalysed by GMP synthase (glutamine-hydrolysing): HPG27_988. Alternatively: ATP + Xanthosine 5'-phosphate + L-Glutamine + H2O <=> AMP + Diphosphate + GMP + L-Glutamate (R01231, EC 6.3.5.2). Catalysed by GMP synthase (glutamine-hydrolysing): HPG27_988.
Step 3: GMP <=> GDP. ATP + GMP <=> ADP + GDP (R00332, EC 2.7.4.8). Catalysed by guanylate kinase: HPG27_302.
Step 4: GDP <=> GTP. ATP + GDP <=> ADP + GTP (R00330, EC 2.7.4.6). Catalysed by nucleoside-diphosphate kinase: HPG27_182.

Pyrimidine ribonucleotide biosynthesis, UMP => UDP/UTP,CDP/CTP (module M00052, complete in this genome):
Step 1: UMP <=> UDP. ATP + UMP <=> ADP + UDP (R00158, EC 2.7.4.22). Catalysed by uridylate kinase: HPG27_734.
Step 2: UDP <=> UTP. ATP + UDP <=> ADP + UTP (R00156, EC 2.7.4.6). Catalysed by nucleoside-diphosphate kinase: HPG27_182.
Step 3: UTP <=> CTP. ATP + UTP + Ammonia <=> ADP + Orthophosphate + CTP (R00571, EC 6.3.4.2). Catalysed by CTP synthase: HPG27_326. Alternatively: ATP + UTP + L-Glutamine + H2O <=> ADP + Orthophosphate + CTP + L-Glutamate (R00573, EC 6.3.4.2). Catalysed by CTP synthase: HPG27_326.
Step 4: CTP <=> CDP. ATP + CDP <=> ADP + CTP (R00570, EC 2.7.4.6). Catalysed by nucleoside-diphosphate kinase: HPG27_182.

ADP-LDmanHep biosynthesis, sedoheptulose-7P => ADP-LDmanHep (module M00064, complete in this genome):
Step 1: Sedoheptulose 7-phosphate <=> D-glycero-beta-D-manno-Heptose 7-phosphate (R05645, EC 5.3.1.28). Catalysed by D-sedoheptulose 7-phosphate isomerase: HPG27_811.
Step 2: D-glycero-beta-D-manno-Heptose 7-phosphate <=> D-glycero-beta-D-manno-Heptose 1,7-bisphosphate. ATP + D-glycero-beta-D-manno-Heptose 7-phosphate <=> ADP + D-glycero-beta-D-manno-Heptose 1,7-bisphosphate (R05646, EC 2.7.1.167). Catalysed by D-beta-D-heptose 7-phosphate kinase / D-beta-D-heptose 1-phosphate adenosyltransferase: HPG27_812.
Step 3: D-glycero-beta-D-manno-Heptose 1,7-bisphosphate <=> D-glycero-beta-D-manno-Heptose 1-phosphate. D-glycero-beta-D-manno-Heptose 1,7-bisphosphate + H2O <=> D-glycero-beta-D-manno-Heptose 1-phosphate + Orthophosphate (R05647, EC 3.1.3.82). Catalysed by D-glycero-D-manno-heptose 1,7-bisphosphate phosphatase: HPG27_814.
Step 4: D-glycero-beta-D-manno-Heptose 1-phosphate <=> ADP-D-glycero-beta-D-manno-heptose. ATP + D-glycero-beta-D-manno-Heptose 1-phosphate <=> Diphosphate + ADP-D-glycero-beta-D-manno-heptose (R05644, EC 2.7.7.70). Catalysed by D-beta-D-heptose 7-phosphate kinase / D-beta-D-heptose 1-phosphate adenosyltransferase: HPG27_812.
Step 5: ADP-D-glycero-beta-D-manno-heptose <=> ADP-L-glycero-beta-D-manno-heptose (R05176, EC 5.1.3.20). Catalysed by ADP-L-glycero-D-manno-heptose 6-epimerase: HPG27_813.

Pentose phosphate pathway, non-oxidative phase, fructose-6P => ribose-5P (module M00007, complete in this genome):
Step 1: D-Fructose 6-phosphate + D-Glyceraldehyde 3-phosphate <=> D-Erythrose 4-phosphate + D-Xylulose 5-phosphate (R01067, EC 2.2.1.1). Catalysed by transketolase: HPG27_342.
Step 2: D-Erythrose 4-phosphate + D-Fructose 6-phosphate <=> Sedoheptulose 7-phosphate + D-Glyceraldehyde 3-phosphate. Sedoheptulose 7-phosphate + D-Glyceraldehyde 3-phosphate <=> D-Erythrose 4-phosphate + D-Fructose 6-phosphate (R08575, EC 2.2.1.2). Catalysed by transaldolase: HPG27_1418.
Step 3: Sedoheptulose 7-phosphate + D-Glyceraldehyde 3-phosphate <=> D-Ribose 5-phosphate + D-Xylulose 5-phosphate (R01641, EC 2.2.1.1). Catalysed by transketolase: HPG27_342.
Step 4: D-Xylulose 5-phosphate <=> D-Ribulose 5-phosphate. D-Ribulose 5-phosphate <=> D-Xylulose 5-phosphate (R01529, EC 5.1.3.1). Catalysed by ribulose-phosphate 3-epimerase: HPG27_1471.
Step 5: D-Ribulose 5-phosphate <=> D-Ribose 5-phosphate. D-Ribose 5-phosphate <=> D-Ribulose 5-phosphate (R01056, EC 5.3.1.6). Catalysed by ribose 5-phosphate isomerase B: HPG27_533.

Coenzyme A biosynthesis, pantothenate => CoA (module M00120, complete in this genome):
Step 1: Pantothenate <=> D-4'-Phosphopantothenate. ATP + Pantothenate <=> ADP + D-4'-Phosphopantothenate (R03018, EC 2.7.1.33). Catalysed by type III pantothenate kinase: HPG27_816.
Step 2: D-4'-Phosphopantothenate <=> (R)-4'-Phosphopantothenoyl-L-cysteine. CTP + D-4'-Phosphopantothenate + L-Cysteine <=> CMP + Diphosphate + (R)-4'-Phosphopantothenoyl-L-cysteine (R04231, EC 6.3.2.5). Catalysed by phosphopantothenoylcysteine decarboxylase / phosphopantothenate---cysteine ligase: HPG27_799.
Step 3: (R)-4'-Phosphopantothenoyl-L-cysteine <=> Pantetheine 4'-phosphate. (R)-4'-Phosphopantothenoyl-L-cysteine <=> Pantetheine 4'-phosphate + CO2 (R03269, EC 4.1.1.36). Catalysed by phosphopantothenoylcysteine decarboxylase / phosphopantothenate---cysteine ligase: HPG27_799.
Step 4: Pantetheine 4'-phosphate <=> Dephospho-CoA. ATP + Pantetheine 4'-phosphate <=> Diphosphate + Dephospho-CoA (R03035, EC 2.7.7.3). Catalysed by pantetheine-phosphate adenylyltransferase: HPG27_1398.
Step 5: Dephospho-CoA <=> CoA. ATP + Dephospho-CoA <=> ADP + CoA (R00130, EC 2.7.1.24). Catalysed by dephospho-CoA kinase: HPG27_790.

Biotin biosynthesis, pimeloyl-ACP/CoA => biotin (module M00123, complete in this genome):
Step 1: Pimeloyl-[acyl-carrier protein] <=> 8-Amino-7-oxononanoate. Pimeloyl-[acyl-carrier protein] + L-Alanine <=> 8-Amino-7-oxononanoate + Acyl-carrier protein + CO2 (R10124, EC 2.3.1.47). Catalysed by 8-amino-7-oxononanoate synthase: bioF (HPG27_558).
Step 2: New starting compound: Pimeloyl-CoA <=> 8-Amino-7-oxononanoate. Pimeloyl-CoA + L-Alanine <=> 8-Amino-7-oxononanoate + CoA + CO2 (R03210, EC 2.3.1.47). Catalysed by 8-amino-7-oxononanoate synthase: bioF.
Step 3: 8-Amino-7-oxononanoate <=> 7,8-Diaminononanoate. S-Adenosyl-L-methionine + 8-Amino-7-oxononanoate <=> S-Adenosyl-4-methylthio-2-oxobutanoate + 7,8-Diaminononanoate (R03231, EC 2.6.1.62). Catalysed by adenosylmethionine---8-amino-7-oxononanoate aminotransferase: HPG27_923.
Step 4: 7,8-Diaminononanoate <=> Dethiobiotin. ATP + 7,8-Diaminononanoate + CO2 <=> ADP + Orthophosphate + Dethiobiotin (R03182, EC 6.3.3.3). Catalysed by dethiobiotin synthetase: bioD (HPG27_26).
Step 5: Dethiobiotin <=> Biotin. Dethiobiotin + Sulfur donor + 2 S-Adenosyl-L-methionine + 2 e- + 2 H+ <=> Biotin + 2 L-Methionine + 2 5'-Deoxyadenosine (R01078, EC 2.8.1.6). Catalysed by biotin synthase: HPG27_1329.

KDO2-lipid A modification pathway (module M00867, complete in this genome):
Step 1: H. pylori KDO2-lipid A <=> 1-Dephospho-KDO2-lipid A. H. pylori KDO2-lipid A + H2O <=> 1-Dephospho-KDO2-lipid A + Orthophosphate (R12201, EC 3.1.3.-). Catalysed by lipid A 1-phosphatase: HPG27_20.
Step 2: 1-Dephospho-KDO2-lipid A <=> 1-PEtN-KDO2-lipid A. Phosphatidylethanolamine + 1-Dephospho-KDO2-lipid A <=> Diacylglycerol + 1-PEtN-KDO2-lipid A (R12202, EC 2.7.8.43). Catalysed by lipid A ethanolaminephosphotransferase: HPG27_21.
Step 3: 1-PEtN-KDO2-lipid A <=> 1-PEtN-KDO-lipid A. 1-PEtN-KDO2-lipid A + H2O <=> 1-PEtN-KDO-lipid A + 3-Deoxy-D-manno-octulosonate (R12219, EC 3.2.1.144). Catalysed by 3-deoxy-D-manno-octulosonic acid-hydrolase: HPG27_538; 3-deoxy-D-manno-octulosonic acid-hydrolase: HPG27_539.
Step 4: 1-PEtN-KDO-lipid A <=> 4'-Dephosphorylated 1-PEtN-KDO-lipid A. 1-PEtN-KDO-lipid A + H2O <=> 4'-Dephosphorylated 1-PEtN-KDO-lipid A + Orthophosphate (R12203, EC 3.1.3.-). Catalysed by lipid A 4'-phosphatase: HPG27_1517.
Step 5: 4'-Dephosphorylated 1-PEtN-KDO-lipid A <=> H. pylori KDO-lipid A. 4'-Dephosphorylated 1-PEtN-KDO-lipid A + H2O <=> H. pylori KDO-lipid A + (R)-3-(Tetradecanoyloxy)hexadecanoic acid (R12204, EC 3.1.1.-). Catalysed by lipid A 3-O-deacylase: HPG27_650.
